A KEGG organism pathway
Organism: Mycobacterium spongiae (Prokaryotes > Bacteria > Actinomycetota > Mycobacterium) (part 8 of 8)
Projected from a reference pathway through KEGG orthologs, so not all of it need apply to this organism.

Further reactions:
* 3,4-Dihydroxymandelaldehyde <=> 3,4-Dihydroxyphenylethyleneglycol. 3,4-Dihydroxyphenylethyleneglycol + NAD+ <=> 3,4-Dihydroxymandelaldehyde + NADH + H+ (R04880, EC 1.1.1.1). Catalysed by S-(hydroxymethyl)glutathione dehydrogenase / alcohol dehydrogenase: F6B93_19935; alcohol dehydrogenase, propanol-preferring: F6B93_11355.
* 3,4-Dihydroxyphenylethyleneglycol <=> 3-Methoxy-4-hydroxyphenylethyleneglycol. S-Adenosyl-L-methionine + 3,4-Dihydroxyphenylethyleneglycol <=> S-Adenosyl-L-homocysteine + 3-Methoxy-4-hydroxyphenylethyleneglycol (R04881, EC 2.1.1.6). Catalysed by catechol O-methyltransferase: F6B93_10495.
* 3,4-Dihydroxymandelate <=> 3-Methoxy-4-hydroxymandelate. S-Adenosyl-L-methionine + 3,4-Dihydroxymandelate <=> S-Adenosyl-L-homocysteine + 3-Methoxy-4-hydroxymandelate (R04887, EC 2.1.1.6). Catalysed by catechol O-methyltransferase: F6B93_10495.
* L-Noradrenaline <=> L-Normetanephrine. S-Adenosyl-L-methionine + L-Noradrenaline <=> S-Adenosyl-L-homocysteine + L-Normetanephrine (R02534, EC 2.1.1.6). Catalysed by catechol O-methyltransferase: F6B93_10495.
* L-Normetanephrine <=> 3-Methoxy-4-hydroxyphenylglycolaldehyde. L-Normetanephrine + H2O + Oxygen <=> 3-Methoxy-4-hydroxyphenylglycolaldehyde + Ammonia + Hydrogen peroxide (R04893, EC 1.4.3.4). Catalysed by monoamine oxidase: F6B93_05950, F6B93_12505.
* L-Glutamate 5-semialdehyde <=> L-Glutamate. L-Glutamate 5-semialdehyde + NAD+ + H2O <=> L-Glutamate + NADH + H+ (R00245, EC 1.2.1.88). Catalysed by 1-pyrroline-5-carboxylate dehydrogenase: pruA.
* 3'-Phosphoadenylyl sulfate <=> Adenylyl sulfate. 3'-Phosphoadenylyl sulfate + H2O <=> Adenylyl sulfate + Orthophosphate (R00508, EC 3.1.3.7). Catalysed by 3'(2'), 5'-bisphosphate nucleotidase: F6B93_13295, F6B93_16530; bifunctional oligoribonuclease and PAP phosphatase NrnA: F6B93_07680.
* UDP-L-arabinose <=> UDP-L-arabinofuranose (R09009, EC 5.4.99.9). Catalysed by UDP-galactopyranose mutase: glf.
* sn-Glycerol 3-phosphate <=> Glycerol. sn-Glycerol 3-phosphate + H2O <=> Glycerol + Orthophosphate (R00841, EC 3.1.3.21). Catalysed by glycerol-1-phosphatase: F6B93_10445.
* sn-Glycerol 3-phosphate <=> Glycerone phosphate. sn-Glycerol 3-phosphate + NAD+ <=> Glycerone phosphate + NADH + H+ (R00842, EC 1.1.1.94). Catalysed by glycerol-3-phosphate dehydrogenase (NAD(P)+): F6B93_03725, F6B93_07005.
* sn-Glycerol 3-phosphate <=> Glycerone phosphate. sn-Glycerol 3-phosphate + NADP+ <=> Glycerone phosphate + NADPH + H+ (R00844, EC 1.1.1.94). Catalysed by glycerol-3-phosphate dehydrogenase (NAD(P)+): F6B93_03725, F6B93_07005.
* sn-Glycerol 3-phosphate <=> Glycerol. ATP + Glycerol <=> ADP + sn-Glycerol 3-phosphate (R00847, EC 2.7.1.30). Catalysed by glycerol kinase: glpK (F6B93_21275).
* sn-Glycerol 3-phosphate <=> Glycerone phosphate. sn-Glycerol 3-phosphate + FAD <=> Glycerone phosphate + FADH2 (R00848, EC 1.1.5.3). Catalysed by glycerol-3-phosphate dehydrogenase: F6B93_05280, F6B93_13980.
* Acylglycerone phosphate <=> O-Alkylglycerone phosphate. Acylglycerone phosphate + Long-chain alcohol <=> O-Alkylglycerone phosphate + Long-chain acid anion (R04311, EC 2.5.1.26). Catalysed by alkyldihydroxyacetonephosphate synthase: F6B93_06250, F6B93_13990.
* 1,2-Diacyl-sn-glycerol <=> Phosphatidate. ATP + 1,2-Diacyl-sn-glycerol <=> ADP + Phosphatidate (R02240, EC 2.7.1.107). Catalysed by diacylglycerol kinase (ATP): F6B93_13995.
* N-Acetyl-D-glucosamine 6-phosphate <=> D-Glucosamine 6-phosphate. N-Acetyl-D-glucosamine 6-phosphate + H2O <=> D-Glucosamine 6-phosphate + Acetate (R02059, EC 3.5.1.25). Catalysed by N-acetylglucosamine-6-phosphate deacetylase: nagA (F6B93_05130).
* cis-4-Hydroxy-D-proline <=> 1-Pyrroline-4-hydroxy-2-carboxylate. cis-4-Hydroxy-D-proline + Oxygen <=> 1-Pyrroline-4-hydroxy-2-carboxylate + Hydrogen peroxide (R04221, EC 1.4.3.3). Catalysed by D-amino-acid oxidase: F6B93_11615.
* Ethanolamine <=> Acetaldehyde. Ethanolamine <=> Acetaldehyde + Ammonia (R00749, EC 4.3.1.7). Catalysed by ethanolamine ammonia-lyase large subunit: eutB (F6B93_02615); ethanolamine ammonia-lyase small subunit: eutC (F6B93_02610).
* CDP-diacylglycerol <=> Phosphatidylglycerophosphate. CDP-diacylglycerol + sn-Glycerol 3-phosphate <=> CMP + Phosphatidylglycerophosphate (R01801, EC 2.7.8.5). Catalysed by CDP-diacylglycerol---glycerol-3-phosphate 3-phosphatidyltransferase: pgsA (F6B93_07960).
* CDP-diacylglycerol + Phosphatidylglycerol <=> Cardiolipin. Phosphatidylglycerol + CDP-diacylglycerol <=> Cardiolipin + CMP (R02030, EC 2.7.8.41). Catalysed by cardiolipin synthase (CMP-forming): F6B93_11150.
* D-Glucose 6-phosphate <=> D-Glucose. ATP + D-Glucose <=> ADP + D-Glucose 6-phosphate (R00299, EC 2.7.1.2). Catalysed by glucokinase: F6B93_04075.
* D-Glucose 6-phosphate <=> D-Fructose 6-phosphate (R00771, EC 5.3.1.9). Catalysed by glucose-6-phosphate isomerase: F6B93_18370.
* D-Glucose 6-phosphate <=> 1D-myo-Inositol 3-phosphate (R07324, EC 5.5.1.4). Catalysed by myo-inositol-1-phosphate synthase: F6B93_00265.
* D-Ornithine <=> 5-Amino-2-oxopentanoic acid. D-Ornithine + H2O + Oxygen <=> 5-Amino-2-oxopentanoic acid + Ammonia + Hydrogen peroxide (R02457, EC 1.4.3.3). Catalysed by D-amino-acid oxidase: F6B93_11615.
* Glutathione <=> Cys-Gly. Glutathione + H2O <=> Cys-Gly + L-Glutamate (R00494, EC 3.4.19.13). Catalysed by gamma-glutamyltranspeptidase / glutathione hydrolase: F6B93_19875.
* Cys-Gly <=> Glycine + L-Cysteine. Cys-Gly + H2O <=> L-Cysteine + Glycine (R00899, EC 3.4.11.1, 3.4.11.2). Catalysed by leucyl aminopeptidase: F6B93_13705; aminopeptidase N: pepN (F6B93_15600).
* Glutathione <=> (5-L-Glutamyl)-L-amino acid. Glutathione + L-Amino acid <=> Cys-Gly + (5-L-Glutamyl)-L-amino acid (R01262, EC 2.3.2.2). Catalysed by gamma-glutamyltranspeptidase / glutathione hydrolase: F6B93_19875.
* R-S-Glutathione <=> R-S-Cysteinylglycine. R-S-Glutathione + H2O <=> R-S-Cysteinylglycine + L-Glutamate (R03916, EC 2.3.2.2). Catalysed by gamma-glutamyltranspeptidase / glutathione hydrolase: F6B93_19875.
* R-S-Cysteinylglycine <=> S-Substituted L-cysteine. R-S-Cysteinylglycine + H2O <=> S-Substituted L-cysteine + Glycine (R04951, EC 3.4.11.1, 3.4.11.2). Catalysed by leucyl aminopeptidase: F6B93_13705; aminopeptidase N: pepN.
* L-Fuculose 1-phosphate <=> Glycerone phosphate. L-Fuculose 1-phosphate <=> Glycerone phosphate + (S)-Lactaldehyde (R02262, EC 4.1.2.17). Catalysed by L-fuculose-phosphate aldolase: F6B93_04490.
* Nitroalkane <=> Nitrite. Ethylnitronate + Oxygen + Reduced FMN <=> Acetaldehyde + Nitrite + FMN + H2O (R00025, EC 1.13.12.16). Catalysed by nitronate monooxygenase: F6B93_07810, F6B93_15845.
* Peptide <=> L-Proline. Peptide + H2O <=> L-Proline + Peptide (R00135, EC 3.4.11.5). Catalysed by proline iminopeptidase: F6B93_19195.
* L-Asparagine <=> L-Aspartate. L-Asparagine + H2O <=> L-Aspartate + Ammonia (R00485, EC 3.5.1.1). Catalysed by L-asparaginase: F6B93_09785.
* Nitrile <=> Ammonia. Nitrile + 2 H2O <=> Carboxylate + Ammonia (R00540, EC 3.5.5.1). Catalysed by nitrilase: F6B93_12225.
* L-Asparagine <=> L-Aspartate. ATP + L-Aspartate + L-Glutamine + H2O <=> AMP + Diphosphate + L-Asparagine + L-Glutamate (R00578, EC 6.3.5.4). Catalysed by asparagine synthase (glutamine-hydrolysing): asnB (F6B93_13645).
* ITP <=> IMP. ITP + H2O <=> IMP + Diphosphate (R00720, EC 3.6.1.66). Catalysed by XTP/dITP diphosphohydrolase: rdgB; nucleoside triphosphate diphosphatase: F6B93_17755.
* ITP <=> IDP. ATP + IDP <=> ADP + ITP (R00722, EC 2.7.4.6). Catalysed by nucleoside-diphosphate kinase: F6B93_15425.
* Ethanol <=> Acetaldehyde. Ethanol + NADP+ <=> Acetaldehyde + NADPH + H+ (R00746, EC 1.1.1.2). Catalysed by alcohol dehydrogenase (NADP+): F6B93_06675.
* Ethanol <=> Acetaldehyde. Ethanol + NAD+ <=> Acetaldehyde + NADH + H+ (R00754, EC 1.1.1.1). Catalysed by S-(hydroxymethyl)glutathione dehydrogenase / alcohol dehydrogenase: F6B93_19935; alcohol dehydrogenase, propanol-preferring: F6B93_11355.
* Dolichyl phosphate D-mannose <=> GDP-mannose + Dolichyl phosphate. GDP-mannose + Dolichyl phosphate <=> GDP + Dolichyl phosphate D-mannose (R01009, EC 2.4.1.83). Catalysed by dolichol-phosphate mannosyltransferase: F6B93_12950.
* D-Ribose <=> D-Ribose 5-phosphate. ATP + D-Ribose <=> ADP + D-Ribose 5-phosphate (R01051, EC 2.7.1.15). Catalysed by ribokinase: F6B93_15320.
* Butanal <=> Butanoyl-CoA. Butanal + CoA + NAD+ <=> Butanoyl-CoA + NADH + H+ (R01172, EC 1.2.1.10). Catalysed by acetaldehyde dehydrogenase: F6B93_20290.
* O-Acetyl-L-homoserine <=> L-Homocysteine. O-Acetyl-L-homoserine + Hydrogen sulfide <=> L-Homocysteine + Acetate (R01287, EC 2.5.1.49). Catalysed by O-acetylhomoserine (thiol)-lyase: F6B93_05100.
* Cob(I)alamin <=> Cobamide coenzyme. ATP + Cob(I)alamin <=> Triphosphate + Cobamide coenzyme (R01492, EC 2.5.1.17). Catalysed by cob(I)alamin adenosyltransferase: F6B93_16355; cob(I)alamin adenosyltransferase: cobO.
* Pyridoxal <=> Pyridoxine. Pyridoxine + NADP+ <=> Pyridoxal + NADPH + H+ (R01708, EC 1.1.1.65). Catalysed by pyridoxine 4-dehydrogenase: F6B93_08555.
* Pyridoxal <=> Pyridoxamine. Pyridoxamine + H2O + Oxygen <=> Pyridoxal + Ammonia + Hydrogen peroxide (R01710, EC 1.4.3.5). Catalysed by pyridoxamine 5'-phosphate oxidase: pdxH.
* Pyridoxal <=> Pyridoxine. Pyridoxine + Oxygen <=> Pyridoxal + Hydrogen peroxide (R01711, EC 1.4.3.5). Catalysed by pyridoxamine 5'-phosphate oxidase: pdxH.
* (R)-S-Lactoylglutathione <=> (R)-Lactate. (R)-S-Lactoylglutathione + H2O <=> Glutathione + (R)-Lactate (R01736, EC 3.1.2.6). Catalysed by hydroxyacylglutathione hydrolase: F6B93_08800.
* O-Acetyl-L-homoserine <=> L-Homoserine. Acetyl-CoA + L-Homoserine <=> CoA + O-Acetyl-L-homoserine (R01776, EC 2.3.1.31). Catalysed by homoserine O-acetyltransferase/O-succinyltransferase: F6B93_05095.
* O-Acetyl-L-homoserine <=> L-Homocysteine. O-Acetyl-L-homoserine + Thiosulfate + Thioredoxin + H+ <=> L-Homocysteine + Sulfite + Thioredoxin disulfide + Acetate (R02026). Catalysed by cystathionine gamma-synthase: F6B93_17570; O-acetylhomoserine (thiol)-lyase: F6B93_05100.
* Imidazole-4-acetaldehyde <=> Imidazole-4-acetate. Imidazole-4-acetaldehyde + NAD+ + H2O <=> Imidazole-4-acetate + NADH + H+ (R04065, EC 1.2.1.3). Catalysed by aldehyde dehydrogenase (NAD+): F6B93_01355, F6B93_01810, F6B93_02445, F6B93_15945, F6B93_16980, F6B93_19900.
* N-Methylhistamine <=> Methylimidazole acetaldehyde. N-Methylhistamine + H2O + Oxygen <=> Methylimidazole acetaldehyde + Ammonia + Hydrogen peroxide (R04674, EC 1.4.3.4). Catalysed by monoamine oxidase: F6B93_05950, F6B93_12505.
* Mannitol <=> D-Mannitol 1-phosphate. D-Mannitol 1-phosphate + H2O <=> Mannitol + Orthophosphate (R02167, EC 3.1.3.22). Catalysed by mannitol-1-/sugar-/sorbitol-6-phosphatase: F6B93_18615.
* Nicotinamide-beta-riboside <=> Nicotinamide. Nicotinamide-beta-riboside + Orthophosphate <=> Nicotinamide + alpha-D-Ribose 1-phosphate (R02294, EC 2.4.2.1). Catalysed by purine-nucleoside phosphorylase: F6B93_05250.
* Nicotinamide D-ribonucleotide <=> NAD+. NAD+ + H2O <=> AMP + Nicotinamide D-ribonucleotide (R00103, EC 3.6.1.22, 3.6.1.9). Catalysed by NAD+ diphosphatase: nudC; nucleoside triphosphate diphosphatase: F6B93_17755.
* Nicotinamide D-ribonucleotide <=> NAD+. ATP + Nicotinamide D-ribonucleotide <=> Diphosphate + NAD+ (R00137, EC 2.7.7.18). Catalysed by nicotinate-nucleotide adenylyltransferase: F6B93_15235.
* Deoxycytidine <=> Deoxyuridine. Deoxycytidine + H2O <=> Deoxyuridine + Ammonia (R02485, EC 3.5.4.5). Catalysed by cytidine deaminase: F6B93_05200.
* Deoxyuridine <=> Uracil. Deoxyuridine + Orthophosphate <=> Uracil + 2-Deoxy-D-ribose 1-phosphate (R02484, EC 2.4.2.4, 2.4.2.1). Catalysed by thymidine phosphorylase: F6B93_05205; purine-nucleoside phosphorylase: F6B93_05250.
* beta-D-Fructose 6-phosphate <=> alpha-D-Glucose 6-phosphate. alpha-D-Glucose 6-phosphate <=> beta-D-Fructose 6-phosphate (R02740, EC 5.3.1.9). Catalysed by glucose-6-phosphate isomerase: F6B93_18370.
* 2-Deoxy-D-ribose 5-phosphate <=> D-Glyceraldehyde 3-phosphate. 2-Deoxy-D-ribose 5-phosphate <=> D-Glyceraldehyde 3-phosphate + Acetaldehyde (R01066, EC 4.1.2.4). Catalysed by deoxyribose-phosphate aldolase: F6B93_03235.
* 2-Deoxy-D-ribose 5-phosphate <=> Deoxyribose. 2-Deoxy-D-ribose 5-phosphate + ADP <=> Deoxyribose + ATP (R02750, EC 2.7.1.15). Catalysed by ribokinase: F6B93_15320.
* 3-Oxoacyl-[acyl-carrier protein] <=> (3R)-3-Hydroxyacyl-[acyl-carrier protein]. (3R)-3-Hydroxyacyl-[acyl-carrier protein] + NADP+ <=> 3-Oxoacyl-[acyl-carrier protein] + NADPH + H+ (R02767, EC 1.1.1.100). Catalysed by 3-oxoacyl-[acyl-carrier protein] reductase: F6B93_01920, F6B93_12870, fabG.
* UDP-N-acetylmuramoyl-L-alanine <=> UDP-N-acetylmuramoyl-L-alanyl-D-glutamate. ATP + UDP-N-acetylmuramoyl-L-alanine + D-Glutamate <=> ADP + Orthophosphate + UDP-N-acetylmuramoyl-L-alanyl-D-glutamate (R02783, EC 6.3.2.9). Catalysed by UDP-N-acetylmuramoylalanine--D-glutamate ligase: F6B93_13445.
* UDP-N-acetylmuramoyl-L-alanyl-gamma-D-glutamyl-L-lysine <=> UDPMurNAc(oyl-L-Ala-D-gamma-Glu-L-Lys-D-Ala-D-Ala). ATP + UDP-N-acetylmuramoyl-L-alanyl-gamma-D-glutamyl-L-lysine + D-Alanyl-D-alanine <=> ADP + Orthophosphate + UDPMurNAc(oyl-L-Ala-D-gamma-Glu-L-Lys-D-Ala-D-Ala) (R04573, EC 6.3.2.10). Catalysed by UDP-N-acetylmuramoyl-tripeptide--D-alanyl-D-alanine ligase: murF.
* UDPMurNAc(oyl-L-Ala-D-gamma-Glu-L-Lys-D-Ala-D-Ala) <=> MurAc(oyl-L-Ala-D-gamma-Glu-L-Lys-D-Ala-D-Ala)-diphospho-undecaprenol. UDPMurNAc(oyl-L-Ala-D-gamma-Glu-L-Lys-D-Ala-D-Ala) + di-trans,poly-cis-Undecaprenyl phosphate <=> UMP + MurAc(oyl-L-Ala-D-gamma-Glu-L-Lys-D-Ala-D-Ala)-diphospho-undecaprenol (R05629, EC 2.7.8.13). Catalysed by phospho-N-acetylmuramoyl-pentapeptide-transferase: F6B93_13450.
* MurAc(oyl-L-Ala-D-gamma-Glu-L-Lys-D-Ala-D-Ala)-diphospho-undecaprenol <=> Undecaprenyl-diphospho-N-acetylmuramoyl-(N-acetylglucosamine)-L-alanyl-gamma-D-glutamyl-L-lysyl-D-alanyl-D-alanine. MurAc(oyl-L-Ala-D-gamma-Glu-L-Lys-D-Ala-D-Ala)-diphospho-undecaprenol + UDP-N-acetyl-alpha-D-glucosamine <=> Undecaprenyl-diphospho-N-acetylmuramoyl-(N-acetylglucosamine)-L-alanyl-gamma-D-glutamyl-L-lysyl-D-alanyl-D-alanine + UDP (R05662, EC 2.4.1.227). Catalysed by UDP-N-acetylglucosamine--N-acetylmuramyl-(pentapeptide) pyrophosphoryl-undecaprenol N-acetylglucosamine transferase: murG.
* Undecaprenyl-diphospho-N-acetylmuramoyl-(N-acetylglucosamine)-L-alanyl-gamma-D-glutamyl-L-lysyl-D-alanyl-D-alanine <=> Undecaprenyl-diphospho-N-acetylmuramoyl-(N-acetylglucosamine)-L-alanyl-D-isoglutaminyl-L-lysyl-D-alanyl-D-alanine. ATP + Undecaprenyl-diphospho-N-acetylmuramoyl-(N-acetylglucosamine)-L-alanyl-gamma-D-glutamyl-L-lysyl-D-alanyl-D-alanine + Ammonia <=> ADP + Orthophosphate + Undecaprenyl-diphospho-N-acetylmuramoyl-(N-acetylglucosamine)-L-alanyl-D-isoglutaminyl-L-lysyl-D-alanyl-D-alanine (R05030, EC 6.3.5.13). Catalysed by lipid II isoglutaminyl synthase (glutamine-hydrolysing): F6B93_21385; lipid II isoglutaminyl synthase (glutamine-hydrolysing): F6B93_21380.
* XTP <=> Xanthosine 5'-phosphate. XTP + H2O <=> Xanthosine 5'-phosphate + Diphosphate (R02720, EC 3.6.1.66). Catalysed by XTP/dITP diphosphohydrolase: rdgB.
* 5-Hydroxyindoleacetaldehyde <=> Serotonin. Serotonin + H2O + Oxygen <=> 5-Hydroxyindoleacetaldehyde + Ammonia + Hydrogen peroxide (R02908, EC 1.4.3.4). Catalysed by monoamine oxidase: F6B93_05950, F6B93_12505.
* Pantetheine <=> Pantetheine 4'-phosphate. ATP + Pantetheine <=> ADP + Pantetheine 4'-phosphate (R02971, EC 2.7.1.33). Catalysed by type I pantothenate kinase: F6B93_17495; type III pantothenate kinase: F6B93_20730.
* UDP-N-acetylmuramoyl-L-alanine <=> UDP-N-acetylmuramate. ATP + UDP-N-acetylmuramate + L-Alanine <=> ADP + Orthophosphate + UDP-N-acetylmuramoyl-L-alanine (R03193, EC 6.3.2.8). Catalysed by UDP-N-acetylmuramate--alanine ligase: F6B93_13430.
* O-Acetyl-L-homoserine <=> L-Cystathionine. O-Acetyl-L-homoserine + L-Cysteine <=> L-Cystathionine + Acetate (R03217, EC 2.5.1.48). Catalysed by cystathionine gamma-synthase: F6B93_17570.
* 4-Trimethylammoniobutanal <=> 4-Trimethylammoniobutanoate. 4-Trimethylammoniobutanal + NAD+ + H2O <=> 4-Trimethylammoniobutanoate + NADH + H+ (R03283, EC 1.2.1.3). Catalysed by aldehyde dehydrogenase (NAD+): F6B93_01355, F6B93_01810, F6B93_02445, F6B93_15945, F6B93_16980, F6B93_19900.
* 2-Carboxy-2,5-dihydro-5-oxofuran-2-acetate <=> 2-Oxo-2,3-dihydrofuran-5-acetate. 2-Carboxy-2,5-dihydro-5-oxofuran-2-acetate <=> 2-Oxo-2,3-dihydrofuran-5-acetate + CO2 (R03470, EC 4.1.1.44). Catalysed by 4-carboxymuconolactone decarboxylase: F6B93_02395, F6B93_19885.
* Cyanate <=> Carbamate. Cyanate + H+ + HCO3- <=> CO2 + Carbamate (R03546, EC 4.2.1.104). Catalysed by cyanate lyase: cynS (F6B93_03955).
* Carbamate <=> Carbamoyl phosphate. ATP + Carbamate <=> ADP + Carbamoyl phosphate (R01395, EC 6.3.5.5). Catalysed by carbamoyl-phosphate synthase large subunit: carB; carbamoyl-phosphate synthase small subunit: carA.
* D-Allose 6-phosphate <=> D-Allulose 6-phosphate (R09030, EC 5.3.1.6). Catalysed by ribose 5-phosphate isomerase B: F6B93_15590.
* L-Selenocysteine <=> L-Alanine + Hydrogen selenide. L-Selenocysteine + Reduced acceptor <=> Hydrogen selenide + L-Alanine + Acceptor (R03599, EC 4.4.1.16). Catalysed by cysteine desulfurase / selenocysteine lyase: sufS (F6B93_09420).
* Aminoacetone <=> Methylglyoxal. Aminoacetone + H2O + Oxygen <=> Methylglyoxal + Ammonia + Hydrogen peroxide (R02529, EC 1.4.3.4). Catalysed by monoamine oxidase: F6B93_05950, F6B93_12505.
* Glutaminyl-tRNA <=> L-Glutamyl-tRNA(Gln). Glutaminyl-tRNA + L-Glutamate + Orthophosphate + ADP <=> L-Glutamyl-tRNA(Gln) + L-Glutamine + ATP + H2O (R03905, EC 6.3.5.7). Catalysed by aspartyl-tRNA(Asn)/glutamyl-tRNA(Gln) amidotransferase subunit A: gatA (F6B93_06880); aspartyl-tRNA(Asn)/glutamyl-tRNA(Gln) amidotransferase subunit B: gatB (F6B93_06890); aspartyl-tRNA(Asn)/glutamyl-tRNA(Gln) amidotransferase subunit C: gatC (F6B93_06875).
* 3-Hydroxyisovaleryl-CoA <=> 3-Methylcrotonyl-CoA. 3-Hydroxyisovaleryl-CoA <=> 3-Methylcrotonyl-CoA + H2O (R04137, EC 4.2.1.17). Catalysed by enoyl-CoA hydratase: F6B93_06705, F6B93_09455, F6B93_15725, F6B93_17610; 3-hydroxyacyl-CoA dehydrogenase / enoyl-CoA hydratase / 3-hydroxybutyryl-CoA epimerase: F6B93_18915.
* (2S,3S)-3-Hydroxy-2-methylbutanoyl-CoA <=> 2-Methylacetoacetyl-CoA. (2S,3S)-3-Hydroxy-2-methylbutanoyl-CoA + NAD+ <=> 2-Methylacetoacetyl-CoA + NADH + H+ (R04203, EC 1.1.1.35). Catalysed by 3-hydroxyacyl-CoA dehydrogenase / enoyl-CoA hydratase / 3-hydroxybutyryl-CoA epimerase: F6B93_18915.
* (2S,3S)-3-Hydroxy-2-methylbutanoyl-CoA <=> 2-Methylbut-2-enoyl-CoA. (2S,3S)-3-Hydroxy-2-methylbutanoyl-CoA <=> 2-Methylbut-2-enoyl-CoA + H2O (R04204, EC 4.2.1.17). Catalysed by enoyl-CoA hydratase: F6B93_06705, F6B93_09455, F6B93_15725, F6B93_17610; 3-hydroxyacyl-CoA dehydrogenase / enoyl-CoA hydratase / 3-hydroxybutyryl-CoA epimerase: F6B93_18915.
* 2-Methylbut-2-enoyl-CoA <=> (S)-2-Methylbutanoyl-CoA. (S)-2-Methylbutanoyl-CoA + Acceptor <=> 2-Methylbut-2-enoyl-CoA + Reduced acceptor (R03172, EC 1.3.8.5, 1.3.8.7). Catalysed by acyl-CoA dehydrogenase: F6B93_00855, F6B93_01250, F6B93_01385, F6B93_01850, F6B93_06120, F6B93_06185, F6B93_18260, F6B93_19125, F6B93_21650; short-chain 2-methylacyl-CoA dehydrogenase: F6B93_15760.
* O-1-Alk-1-enyl-2-acyl-sn-glycero-3-phosphoethanolamine <=> 1-Alkenyl-2-acylglycerol. O-1-Alk-1-enyl-2-acyl-sn-glycero-3-phosphoethanolamine + H2O <=> 1-Alkenyl-2-acylglycerol + Ethanolamine phosphate (R07381, EC 3.1.4.3). Catalysed by phospholipase C: F6B93_05315, F6B93_12920, F6B93_13840, F6B93_14180, F6B93_14210, F6B93_14215, F6B93_14580, F6B93_14885, F6B93_17000, F6B93_20100.
* 3-(3-Hydroxyphenyl)propanoic acid <=> 3-(2,3-Dihydroxyphenyl)propanoate. 3-(3-Hydroxyphenyl)propanoic acid + Oxygen + NADH + H+ <=> 3-(2,3-Dihydroxyphenyl)propanoate + H2O + NAD+ (R06786, EC 1.14.13.127). Catalysed by 3-(3-hydroxy-phenyl)propionate hydroxylase: F6B93_03510.
* 5-Hydroxyindoleacetaldehyde <=> 5-Hydroxyindoleacetate. 5-Hydroxyindoleacetaldehyde + NAD+ + H2O <=> 5-Hydroxyindoleacetate + H+ + NADH (R04903, EC 1.2.1.3). Catalysed by aldehyde dehydrogenase (NAD+): F6B93_01355, F6B93_01810, F6B93_02445, F6B93_15945, F6B93_16980, F6B93_19900.
* 5-Hydroxykynurenamine <=> 4,6-Dihydroxyquinoline. 5-Hydroxykynurenamine + H2O + Oxygen <=> 4,6-Dihydroxyquinoline + Ammonia + Hydrogen peroxide + H2O (R04908, EC 1.4.3.4). Catalysed by monoamine oxidase: F6B93_05950, F6B93_12505.
* L-Selenocysteine <=> L-Selenocystathionine. O-Phosphorylhomoserine + L-Selenocysteine <=> L-Selenocystathionine + Orthophosphate (R04944, EC 2.5.1.48). Catalysed by cystathionine gamma-synthase: F6B93_17570.
* L-Selenocystathionine <=> Selenohomocysteine. L-Selenocystathionine + H2O <=> Selenohomocysteine + Ammonia + Pyruvate (R04941, EC 4.4.1.13). Catalysed by cysteine-S-conjugate beta-lyase: F6B93_00555, F6B93_14280.
* Selenohomocysteine <=> L-Selenomethionine. Selenohomocysteine + 5-Methyltetrahydropteroyltri-L-glutamate <=> L-Selenomethionine + Tetrahydropteroyltri-L-glutamate (R09365, EC 2.1.1.13, 2.1.1.14). Catalysed by 5-methyltetrahydrofolate--homocysteine methyltransferase: metH; 5-methyltetrahydropteroyltriglutamate--homocysteine methyltransferase: metE.
* L-Selenomethionine <=> Selenomethionyl-tRNA(Met). ATP + L-Selenomethionine + tRNA(Met) <=> AMP + Diphosphate + Selenomethionyl-tRNA(Met) (R04773, EC 6.1.1.10). Catalysed by methionyl-tRNA synthetase: F6B93_17880.
* L-Selenocysteine <=> L-Selenocystathionine. O-Succinyl-L-homoserine + L-Selenocysteine <=> L-Selenocystathionine + Succinate (R04946, EC 2.5.1.48). Catalysed by cystathionine gamma-synthase: F6B93_17570.
* trans-3-Chloroacrylic acid <=> trans-3-Chloroallyl aldehyde. trans-3-Chloroallyl aldehyde + H2O <=> trans-3-Chloroacrylic acid + 2 H+ (R05237, EC 1.2.1.3). Catalysed by aldehyde dehydrogenase (NAD+): F6B93_01355, F6B93_01810, F6B93_02445, F6B93_15945, F6B93_16980, F6B93_19900.
* trans-3-Chloroallyl aldehyde <=> trans-3-Chloro-2-propene-1-ol. trans-3-Chloro-2-propene-1-ol + NAD+ <=> trans-3-Chloroallyl aldehyde + NADH + H+ (R05233, EC 1.1.1.1). Catalysed by S-(hydroxymethyl)glutathione dehydrogenase / alcohol dehydrogenase: F6B93_19935; alcohol dehydrogenase, propanol-preferring: F6B93_11355.
* trans-3-Chloro-2-propene-1-ol <=> trans-1,3-Dichloropropene. trans-1,3-Dichloropropene + H2O <=> trans-3-Chloro-2-propene-1-ol + Hydrochloric acid (R05367, EC 3.8.1.5). Catalysed by haloalkane dehalogenase: F6B93_08815, F6B93_11210, F6B93_14305, F6B93_21510.
* cis-3-Chloroacrylic acid <=> cis-3-Chloroallyl aldehyde. cis-3-Chloroallyl aldehyde + H2O <=> cis-3-Chloroacrylic acid + 2 H+ (R05238, EC 1.2.1.3). Catalysed by aldehyde dehydrogenase (NAD+): F6B93_01355, F6B93_01810, F6B93_02445, F6B93_15945, F6B93_16980, F6B93_19900.
* cis-3-Chloroallyl aldehyde <=> cis-3-Chloro-2-propene-1-ol. cis-3-Chloro-2-propene-1-ol + NAD+ <=> cis-3-Chloroallyl aldehyde + NADH + H+ (R05234, EC 1.1.1.1). Catalysed by S-(hydroxymethyl)glutathione dehydrogenase / alcohol dehydrogenase: F6B93_19935; alcohol dehydrogenase, propanol-preferring: F6B93_11355.
* cis-3-Chloro-2-propene-1-ol <=> cis-1,3-Dichloropropene. cis-1,3-Dichloropropene + H2O <=> cis-3-Chloro-2-propene-1-ol + Hydrochloric acid (R05368, EC 3.8.1.5). Catalysed by haloalkane dehalogenase: F6B93_08815, F6B93_11210, F6B93_14305, F6B93_21510.
* Chloroacetic acid <=> Chloroacetaldehyde. Chloroacetaldehyde + NAD+ + H2O <=> Chloroacetic acid + NADH + H+ (R05286, EC 1.2.1.3). Catalysed by aldehyde dehydrogenase (NAD+): F6B93_01355, F6B93_01810, F6B93_02445, F6B93_15945, F6B93_16980, F6B93_19900.
* 2-Chloroethanol <=> 1,2-Dichloroethane. 1,2-Dichloroethane + H2O <=> 2-Chloroethanol + Hydrochloric acid (R05284, EC 3.8.1.5). Catalysed by haloalkane dehalogenase: F6B93_08815, F6B93_11210, F6B93_14305, F6B93_21510.
* Chloroacetic acid <=> Glycolate. Chloroacetic acid + H2O <=> Glycolate + Hydrochloric acid (R05287, EC 3.8.1.2). Catalysed by 2-haloacid dehalogenase: F6B93_17825.
* Adipyl-CoA <=> 5-Carboxy-2-pentenoyl-CoA. Adipyl-CoA + FAD <=> 5-Carboxy-2-pentenoyl-CoA + FADH2 (R06943, EC 1.3.99.-). Catalysed by acyl-CoA dehydrogenase: F6B93_16145.
* cis-2-Chloro-4-carboxymethylenebut-2-en-1,4-olide <=> 2-Chloromaleylacetate. cis-2-Chloro-4-carboxymethylenebut-2-en-1,4-olide + H2O <=> 2-Chloromaleylacetate (R05511, EC 3.1.1.45). Catalysed by carboxymethylenebutenolidase: F6B93_12970.
* 4-Chlorophenol <=> 4-Chlorocatechol. 4-Chlorophenol + Oxygen + NADPH + H+ <=> 4-Chlorocatechol + NADP+ + H2O (R05441, EC 1.14.13.20). Catalysed by 2,4-dichlorophenol 6-monooxygenase: F6B93_10655.
* Cobalt-precorrin 3 <=> Cobalt-precorrin 4. Cobalt-precorrin 3 + S-Adenosyl-L-methionine <=> Cobalt-precorrin 4 + S-Adenosyl-L-homocysteine (R05809, EC 2.1.1.131). Catalysed by precorrin-2 C20-methyltransferase / precorrin-3B C17-methyltransferase: F6B93_12995.
* 4'-Hydroxyacetophenone <=> 4-Hydroxyphenyl acetate. 4'-Hydroxyacetophenone + NADPH + H+ + Oxygen <=> 4-Hydroxyphenyl acetate + NADP+ + H2O (R06892, EC 1.14.13.84). Catalysed by 4-hydroxyacetophenone monooxygenase: F6B93_11555, F6B93_12080.
* 4-Fluoromuconolactone <=> 2-Maleylacetate. 4-Fluoromuconolactone + H2O <=> 2-Maleylacetate + Hydrofluoric acid (R08121, EC 3.1.1.45). Catalysed by carboxymethylenebutenolidase: F6B93_12970.
* (S)-2-Aminobutanoate <=> 2-Oxobutanoate. (S)-2-Aminobutanoate + 2-Oxoglutarate <=> 2-Oxobutanoate + L-Glutamate (R10991, EC 2.6.1.42). Catalysed by branched-chain amino acid aminotransferase: F6B93_13690.
* (S)-2-Aminobutanoate <=> gamma-L-Glutamyl-L-2-aminobutyrate. ATP + L-Glutamate + (S)-2-Aminobutanoate <=> ADP + Orthophosphate + gamma-L-Glutamyl-L-2-aminobutyrate (R10993, EC 6.3.2.2). Catalysed by glutamate---cysteine ligase: egtA.
* Triacylated phosphatidyl-myo-inositol tetramannoside <=> Triacylated phosphatidyl-myo-inositol pentamannoside. beta-D-Mannosylphosphodecaprenol + Triacylated phosphatidyl-myo-inositol tetramannoside <=> Decaprenol phosphate + Triacylated phosphatidyl-myo-inositol pentamannoside (R11997, EC 2.4.1.-). Catalysed by alpha-1,2-mannosyltransferase: F6B93_17145.
* Bilirubin <=> Biliverdin. Bilirubin + Oxidised coenzyme F420-(gamma-Glu)n <=> Biliverdin + Reduced coenzyme F420-(gamma-Glu)n (R12481, EC 1.3.98.-). Catalysed by F420H(2)-dependent biliverdin reductase: F6B93_13070.
* 2-Aminoethylphosphonate <=> Phosphonoacetaldehyde. 2-Aminoethylphosphonate + Oxygen + H2O <=> Phosphonoacetaldehyde + Ammonia + Hydrogen peroxide (R13389, EC 1.5.3.27). Catalysed by 2-(methylaminoethyl)phosphonate oxidase: F6B93_14170.
* 1,3,4,6-Tetrachloro-1,4-cyclohexadiene + H2O <=> 2,4,5-Trichloro-2,5-cyclohexadiene-1-ol + Hydrochloric acid (R05369, EC 3.8.1.5). Catalysed by haloalkane dehalogenase: F6B93_08815, F6B93_11210, F6B93_14305, F6B93_21510.
* 2,4,5-Trichloro-2,5-cyclohexadiene-1-ol + H2O <=> 2,5-Dichloro-2,5-cyclohexadiene-1,4-diol + Hydrochloric acid (R05370, EC 3.8.1.5). Catalysed by haloalkane dehalogenase: F6B93_08815, F6B93_11210, F6B93_14305, F6B93_21510.

Other genes on the map:
* F6B93_20030: plasma-membrane proton-efflux P-type ATPase [K01535; EC 7.1.2.1]
* F6B93_19945: steroid delta-isomerase [K01822; EC 5.3.3.1]
* F6B93_20235: nuclear transport factor 2 family protein [K01822; EC 5.3.3.1]
* F6B93_16400: F0F1 ATP synthase subunit A [K02108]
* F6B93_16385: F0F1 ATP synthase subunit B/delta [K02109]
* F6B93_16390: F0F1 ATP synthase subunit B [K02109]
* F6B93_16395: F0F1 ATP synthase subunit C [K02110]
* atpA (F6B93_16380): F0F1 ATP synthase subunit alpha [K02111; EC 7.1.2.2, 7.2.2.1]
* atpD (F6B93_16370): F0F1 ATP synthase subunit beta [K02112; EC 7.1.2.2, 7.2.2.1]
* F6B93_16365: F0F1 ATP synthase subunit epsilon [K02114]
* F6B93_16375: F0F1 ATP synthase subunit gamma [K02115]
* ctaD (F6B93_00710): cytochrome c oxidase subunit I [K02274; EC 7.1.1.9]
* ctaD (F6B93_06685): cytochrome c oxidase subunit I [K02274; EC 7.1.1.9]
* F6B93_13640: cytochrome C oxidase subunit II [K02275; EC 7.1.1.9]
* F6B93_13600: cytochrome B [K02276; EC 7.1.1.9]
* F6B93_13465: cell division protein FtsI [K03587; EC 3.4.16.4]
* F6B93_00705: hypothetical protein [K03885; EC 1.6.5.9]
* F6B93_02745: NAD(P)/FAD-dependent oxidoreductase [K03885; EC 1.6.5.9]
* F6B93_11315: NAD(P)/FAD-dependent oxidoreductase [K03885; EC 1.6.5.9]
* F6B93_17895: FAD-dependent oxidoreductase [K03885; EC 1.6.5.9]
* F6B93_13605: c-type cytochrome [K03889; EC 7.1.1.8]
* F6B93_13610: Rieske 2Fe-2S domain-containing protein [K03890; EC 7.1.1.8]
* F6B93_13615: cytochrome b [K03891; EC 7.1.1.8]
* F6B93_13620: cytochrome b [K03891; EC 7.1.1.8]
* pbpA (F6B93_00090): D,D-transpeptidase PbpA [K05364]
* F6B93_05140: D-alanyl-D-alanine carboxypeptidase [K07258; EC 3.4.16.4]
* F6B93_07270: D-alanyl-D-alanine carboxypeptidase [K07258; EC 3.4.16.4]
* dacB (F6B93_20850): D-alanyl-D-alanine carboxypeptidase/D-alanyl-D-alanine-endopeptidase [K07259; EC 3.4.16.4, 3.4.21.-]
* F6B93_21855: arabinofuranosyltransferase [K13686; EC 2.4.2.46]
* F6B93_21950: hypothetical protein [K13687; EC 2.4.2.-]
* F6B93_10200: hypothetical protein [K14340; EC 2.4.1.-]
* F6B93_05235: acid phosphatase [K21302; EC 3.1.3.64]
* F6B93_01270: acyl-CoA desaturase [K22769; EC 1.14.19.-]
* F6B93_05635: fatty acid desaturase [K22769; EC 1.14.19.-]
* F6B93_01265: 2Fe-2S iron-sulfur cluster binding domain-containing protein [K22770]
* F6B93_05630: 2Fe-2S iron-sulfur cluster binding domain-containing protein [K22770]
* F6B93_13635: cytochrome c oxidase subunit 4 [K27109; EC 7.1.1.9]
* F6B93_05450: LytR family transcriptional regulator [K27775]

The pathway described above: Metabolic pathways - Mycobacterium spongiae
KEGG pathway mspg01100

Modules complete in this genome:
* Valine/isoleucine biosynthesis, pyruvate => valine / 2-oxobutanoate => isoleucine (M00019)
* Serine biosynthesis, glycerate-3P => serine (M00020)
* Cysteine biosynthesis, serine => cysteine (M00021)
* GABA (gamma-Aminobutyrate) shunt (M00027)
* C10-C20 isoprenoid biosynthesis, bacteria (M00364)
* C10-C20 isoprenoid biosynthesis, archaea (M00365)
* Histidine biosynthesis, PRPP => histidine (M00026)
* Ornithine biosynthesis, glutamate => ornithine (M00028)
* De novo purine biosynthesis, PRPP + glutamine => IMP (M00048)
* Adenine ribonucleotide biosynthesis, IMP => ADP,ATP (M00049)
* Guanine ribonucleotide biosynthesis, IMP => GDP,GTP (M00050)
* Pyrimidine ribonucleotide biosynthesis, UMP => UDP/UTP,CDP/CTP (M00052)
* Deoxyribonucleotide biosynthesis, ADP/GDP/CDP/UDP => dATP/dGTP/dCTP/dUTP (M00053)
* beta-Oxidation, acyl-CoA synthesis (M00086)
* NADH:quinone oxidoreductase, prokaryotes (M00144)
* Succinate dehydrogenase, prokaryotes (M00149)
* Citrate cycle, first carbon oxidation, oxaloacetate => 2-oxoglutarate (M00010)
* Citrate cycle, second carbon oxidation, 2-oxoglutarate => oxaloacetate (M00011)
* Glyoxylate cycle (M00012)
* Glycolysis, core module involving three-carbon compounds (M00002)
* Gluconeogenesis, oxaloacetate => fructose-6P (M00003)
* Pentose phosphate pathway (Pentose phosphate cycle) (M00004)
* PRPP biosynthesis, ribose-5P => PRPP (M00005)
* Pentose phosphate pathway, oxidative phase, glucose-6P => ribulose-5P (M00006)
* Glycolysis (Embden-Meyerhof pathway), glucose => pyruvate (M00001)
* NAD biosynthesis, aspartate => quinolinate => NAD (M00115)
* Pantothenate biosynthesis, valine/L-aspartate => pantothenate (M00119)
* Pentose phosphate pathway, non-oxidative phase, fructose-6P => ribose-5P (M00007)
* Citrate cycle (TCA cycle, Krebs cycle) (M00009)
* Proline biosynthesis, glutamate => proline (M00015)
* Lysine biosynthesis, succinyl-DAP pathway, aspartate => lysine (M00016)
* Methionine biosynthesis, aspartate => homoserine => methionine (M00017)
* Threonine biosynthesis, aspartate => homoserine => threonine (M00018)
* Coenzyme A biosynthesis, pantothenate => CoA (M00120)
* Cobalamin biosynthesis, cobyrinate a,c-diamide => cobalamin (M00122)
* Biotin biosynthesis, pimeloyl-ACP/CoA => biotin (M00123)
* C5 isoprenoid biosynthesis, non-mevalonate pathway (M00096)
* Lycopene biosynthesis, geranylgeranyl-PP => lycopene (M00097)
* Acylglycerol degradation (M00098)
* Propanoyl-CoA metabolism, propanoyl-CoA => succinyl-CoA (M00741)
* Assimilatory sulfate reduction, sulfate => H2S (M00176)
* Cytochrome bc1 complex respiratory unit (M00151)
* Cytochrome c oxidase, prokaryotes (M00155)
* UDP-Glc biosynthesis, Glc => UDP-Glc (M00549)
* Betaine biosynthesis, choline => betaine (M00555)
* Glycine cleavage system (M00621)
* Dissimilatory nitrate reduction, nitrate => ammonia (M00530)
* Isoleucine biosynthesis, threonine => 2-oxobutanoate => isoleucine (M00570)
* F-type ATPase, prokaryotes and chloroplasts (M00157)
* Phosphate acetyltransferase-acetate kinase pathway, acetyl-CoA => acetate (M00579)
* Leucine biosynthesis, 2-oxoisovalerate => 2-oxoisocaproate (M00432)
* Fatty acid biosynthesis, initiation (M00082)
* Fatty acid biosynthesis, elongation (M00083)
* CAM (Crassulacean acid metabolism), dark (M00168)
* Pyruvate oxidation, pyruvate => acetyl-CoA (M00307)
* beta-Oxidation (M00087)
* Phosphatidylethanolamine (PE) biosynthesis, PA => PS => PE (M00093)
* Arginine biosynthesis, ornithine => arginine (M00844)
* Siroheme biosynthesis, glutamyl-tRNA => siroheme (M00846)
* dTDP-L-Rha biosynthesis, Glc-1P => dTDP-L-Rha (M00793)
* Glycogen biosynthesis, glucose-1P => glycogen/starch (M00854)
* Lipoic acid biosynthesis, plants and bacteria, octanoyl-ACP => dihydrolipoyl-E2/H (M00881)
* Pyrimidine deoxyribonucleotide biosynthesis, UDP => dTTP (M00938)
* Proline degradation, proline => glutamate (M00970)
* Proline metabolism (M00972)
* Heme biosynthesis, bacteria, glutamyl-tRNA => coproporphyrin III => heme (M00926)
* UDP-GlcNAc biosynthesis, prokaryotes, Fru-6P => UDP-GlcNAc (M00909)
* Pyridoxal phosphate biosynthesis, R5P + glyceraldehyde-3P + glutamine => pyridoxal-P (M00916)
* UDP-MurNAc biosynthesis, Fru-6P => UDP-MurNAc (M00995)
* Ergothioneine biosynthesis, bacteria, histidine => ergothioneine (M01062)
* Ornithine-ammonia cycle (M00978)
* Galactofuranan biosynthesis, decaprenyl phosphate + UDP-GlcNAc (+ dTDP-Rha/UDP-Galf) => GL-5 (M00888)
* Mycolic acid biosynthesis, meromycolic acid + alpha-carboxyacyl-CoA + trehalose => TMM => TDM/mAGP/GMM (M00887)
* UDP-Galf biosynthesis, UDP-Glc => UDP-Galf (M01004)
* Meromycolic acid biosynthesis, initiation and elongation FAS II (KasA) (M00885)
* Methylcitrate cycle (M00982)
* GDP-Man biosynthesis, Fru-6P => GDP-Man (M01000)
* Meromycolic acid biosynthesis, initiation and elongation FAS II (KasA and KasB) (M00886)

Related pathways:
* Glycolysis / Gluconeogenesis; Citrate cycle (TCA cycle); Pentose phosphate pathway; Pentose and glucuronate interconversions; Fructose and mannose metabolism; Galactose metabolism; Ascorbate and aldarate metabolism; Fatty acid biosynthesis; Fatty acid degradation; Mycolic acid biosynthesis; Steroid biosynthesis; Secondary bile acid biosynthesis; Ubiquinone and other terpenoid-quinone biosynthesis; Oxidative phosphorylation; Arginine biosynthesis; Purine metabolism; Caffeine metabolism; Pyrimidine metabolism; Alanine, aspartate and glutamate metabolism; Glycine, serine and threonine metabolism; Monobactam biosynthesis; Cysteine and methionine metabolism; Valine, leucine and isoleucine degradation; Valine, leucine and isoleucine biosynthesis; Lysine biosynthesis; Lysine degradation; Penicillin and cephalosporin biosynthesis; Arginine and proline metabolism; Carbapenem biosynthesis; Histidine metabolism; Tyrosine metabolism; Phenylalanine metabolism; Chlorocyclohexane and chlorobenzene degradation; Benzoate degradation; Bisphenol degradation; Fluorobenzoate degradation; Tryptophan metabolism; Phenylalanine, tyrosine and tryptophan biosynthesis; Novobiocin biosynthesis; beta-Alanine metabolism; Taurine and hypotaurine metabolism; Phosphonate and phosphinate metabolism; Selenocompound metabolism; Cyanoamino acid metabolism; D-Amino acid metabolism; Glutathione metabolism; Starch and sucrose metabolism; Other types of O-glycan biosynthesis; Mannose type O-glycan biosynthesis; Amino sugar and nucleotide sugar metabolism; Streptomycin biosynthesis; Polyketide sugar unit biosynthesis; Acarbose and validamycin biosynthesis; Biosynthesis of various nucleotide sugars; O-Antigen repeat unit biosynthesis; Exopolysaccharide biosynthesis; Peptidoglycan biosynthesis; Teichoic acid biosynthesis; Glycerolipid metabolism; Inositol phosphate metabolism; Glycerophospholipid metabolism; Ether lipid metabolism; Lipoarabinomannan (LAM) biosynthesis; Arabinogalactan biosynthesis - Mycobacterium; alpha-Linolenic acid metabolism; Sphingolipid metabolism; Pyruvate metabolism; Dioxin degradation; Xylene degradation; Toluene degradation; Chloroalkane and chloroalkene degradation; Naphthalene degradation; Aminobenzoate degradation; Glyoxylate and dicarboxylate metabolism; Nitrotoluene degradation; Propanoate metabolism; Styrene degradation; Butanoate metabolism; C5-Branched dibasic acid metabolism; One carbon pool by folate; Methane metabolism; Carbon fixation by Calvin cycle; Other carbon fixation pathways; Thiamine metabolism; Riboflavin metabolism; Vitamin B6 metabolism; Nicotinate and nicotinamide metabolism; Pantothenate and CoA biosynthesis; Biotin metabolism; Lipoic acid metabolism; Folate biosynthesis; Porphyrin metabolism; Terpenoid backbone biosynthesis; Limonene degradation; Carotenoid biosynthesis; Pinene, camphor and geraniol degradation; Nitrogen metabolism; Sulfur metabolism; Caprolactam degradation; Drug metabolism - other enzymes; Steroid degradation; Biosynthesis of unsaturated fatty acids; Biosynthesis of siderophore group nonribosomal peptides; Biosynthesis of type II polyketide products; Biosynthesis of enediyne antibiotics
